Limonene and pinene degradation in Legionella pneumophila subsp. pneumophila str. Thunder Bay
Subsystem of 1199191.3 (emmamglass/PATHGENN), a genome-scale metabolic model of Legionella pneumophila subsp. pneumophila str. Thunder Bay. It holds 5 reactions and 8 genes.
The model file names no subsystems; reactions are grouped by the subsystem or pathway that their identifiers have in BiGG, VMH, KEGG or MetaCyc, so a group may be only a fragment of its pathway.
Identifiers like kphy:AOZ06_24390 are KEGG genes, often of other species, which seem to stand in for this genome's matching genes.

1. 4-isopropenyl-7-methyloxepan-2-one lactonohydrolase, EC 3.1.1.83
   (4S,7R)-4-Isopropenyl-7-methyl-2-oxo-oxepanone + H2O -> (3S)-6-Hydroxy-3-isopropenyl-heptanoate + H+  (cytosol)
   Genes: kphy:AOZ06_24390 or lmoi:VV02_08280 or mrm:A7982_12321

2. cis-2-Methyl-5-isopropylhexa-2,5-dienoyl-CoA hydro-lyase, EC 4.2.1.17
   cis-2-Methyl-5-isopropylhexa-2,5-dienoyl-CoA + H2O <-> 3-Hydroxy-2,6-dimethyl-5-methylene-heptanoyl-CoA  (cytosol)
   Genes: lpm:LP6_0860 or lpn:lpg1596

3. trans-2-Methyl-5-isopropylhexa-2,5-dienoyl-CoA hydro-lyase, EC 4.2.1.17
   trans-2-Methyl-5-isopropylhexa-2,5-dienoyl-CoA + H2O <-> 3-Hydroxy-2,6-dimethyl-5-methylene-heptanoyl-CoA  (cytosol)
   Genes: lpm:LP6_0860 or lpn:lpg1596

4. Perillyl-alcohol:NAD+ oxidoreductase, EC 1.1.1.144
   Perillyl alcohol + NAD <-> Perillaldehyde + NADH + H+  (cytosol)
   Genes: ag:AAC25032

5. Aldehyde:NAD+ oxidoreductase, EC 1.2.1.3
   H2O + NAD + Perillaldehyde <-> Perillic acid + NADH + 2 H+  (cytosol)
   Genes: lpn:lpg1351 or bxe:Bxe_A0172

Genes: kphy:AOZ06_24390, lmoi:VV02_08280, mrm:A7982_12321, lpm:LP6_0860, lpn:lpg1596, ag:AAC25032, lpn:lpg1351, bxe:Bxe_A0172